Lipopolysaccharide Biosynthesis / Recycling in Bifidobacterium animalis subsp. lactis DSM 10140
Subsystem of KBase model GCF_000022965.1, a genome-scale metabolic model of Bifidobacterium animalis subsp. lactis DSM 10140. It holds 10 reactions.
The model file names no subsystems; reactions are grouped by the subsystem or pathway that their identifiers have in BiGG, VMH, KEGG or MetaCyc, so a group may be only a fragment of its pathway.

- ATP + heptosyl-heptosyl-kdo2-lipidA => ADP + 4 H+ + phospho-heptosyl-heptosyl-kdo2-lipidA in the cytosol. LPS heptose kinase I (LPS core synthesis), no gene assigned.
- ADP-L-glycero-D-manno-heptose + phospho-heptosyl-heptosyl-kdo2-lipidA => ADP + heptosyl-phospho-heptosyl-heptosyl-kdo2-lipidA in the cytosol. heptosyltransferase III (LPS core synthesis), no gene assigned.
- ATP + heptosyl-phospho-heptosyl-heptosyl-kdo2-lipidA => ADP + H+ + phospho-heptosyl-phospho-heptosyl-heptosyl-kdo2-lipidA in the cytosol. LPS heptose kinase II (LPS core synthesis), no gene assigned.
- CMP-KDO + phospho-heptosyl-phospho-heptosyl-heptosyl-kdo2-lipidA => CMP + H+ + kdo-phospho-heptosyl-phospho-heptosyl-heptosyl-kdo2-lipidA in the cytosol. 3-deoxy-D-manno-octulosonic acid transferase III (LPS core biosynthesis), no gene assigned.
- 4 H+ + dTDP-rhamnose + kdo-phospho-heptosyl-phospho-heptosyl-heptosyl-kdo2-lipidA => dTDP + inner core oligosaccharide lipid A in the cytosol. rhamnosyltransferase I (LPS core biosynthesis), no gene assigned.
- UDP-glucose + inner core oligosaccharide lipid A => UDP + 4 H+ + glucosyl-inner core oligosaccharide lipid A in the cytosol. glucosyltransferase I (LPS core synthesis), no gene assigned.
- UDP-glucose + glucosyl-inner core oligosaccharide lipid A => UDP + galactosyl-glucosyl-inner core oligosaccharide lipid A in the cytosol. galactosyltransferase I (LPS core synthesis), no gene assigned.
- UDP-glucose + galactosyl-glucosyl-inner core oligosaccharide lipid A => UDP + glucosyl-galactosyl-glucosyl-inner core oligosaccharide lipid A in the cytosol. glucosyltransferase II (LPS core synthesis), no gene assigned.
- UDP-glucose + glucosyl-galactosyl-glucosyl-inner core oligosaccharide lipid A => UDP + glucosyl-glucosyl-galactosyl-glucosyl-inner core oligosaccharide lipid A in the cytosol. glucosyltransferase III (LPS core synthesis), no gene assigned.
- ADP-L-glycero-D-manno-heptose + glucosyl-glucosyl-galactosyl-glucosyl-inner core oligosaccharide lipid A => ADP + core oligosaccharide lipid A in the cytosol. heptosyltransferase IV (LPS core synthesis), no gene assigned.